# Carbon fixation pathways in prokaryotes - Mycobacterium tuberculosis variant africanum
KEGG pathway maf00720
Organism: Mycobacterium tuberculosis variant africanum (Prokaryotes > Bacteria > Actinomycetota > Mycobacterium)
Genes are placed on KEGG's reference pathway by orthology. The organism may not use every step.
Class: Metabolism > Energy metabolism

Phosphate acetyltransferase-acetate kinase pathway, acetyl-CoA => acetate (module M00579, complete in this genome):
(1) Acetyl-CoA <=> Acetyl phosphate. Acetyl-CoA + Orthophosphate <=> CoA + Acetyl phosphate (R00230, EC 2.3.1.8). Catalysed by phosphate acetyltransferase: pta (MAF_04100).
(2) Acetyl phosphate <=> Acetate. ATP + Acetate <=> ADP + Acetyl phosphate (R00315, EC 2.7.2.1). Catalysed by acetate kinase: ackA (MAF_04110).

Reductive citrate cycle (Arnon-Buchanan cycle) (module M00173, partly present):
(1) Acetyl-CoA => Pyruvate. 2 Reduced ferredoxin + Acetyl-CoA + CO2 + 2 H+ <=> 2 Oxidized ferredoxin + Pyruvate + CoA (R01196, EC 1.2.7.11). Catalysed by 2-oxoglutarate/2-oxoacid ferredoxin oxidoreductase subunit alpha: MAF_24720; 2-oxoglutarate/2-oxoacid ferredoxin oxidoreductase subunit beta: MAF_24710.
(2) Pyruvate => Phosphoenolpyruvate. ATP + Pyruvate + Orthophosphate <=> AMP + Phosphoenolpyruvate + Diphosphate (R00206, EC 2.7.9.1). Catalysed by pyruvate, orthophosphate dikinase: ppdK (MAF_11430).
(3) Phosphoenolpyruvate => Oxaloacetate. Reaction R00345. No gene is listed for this step.
* Alternative to steps 2-3: Pyruvate => Oxaloacetate. ATP + Pyruvate + HCO3- <=> ADP + Orthophosphate + Oxaloacetate (R00344, EC 6.4.1.1). Catalysed by pyruvate carboxylase: pca (MAF_29720).
(4) Oxaloacetate => (S)-Malate. (S)-Malate + NAD+ <=> Oxaloacetate + NADH + H+ (R00342, EC 1.1.1.37). Catalysed by malate dehydrogenase: mdh (MAF_12590).
(5) (S)-Malate <=> Fumarate. (S)-Malate <=> Fumarate + H2O (R01082, EC 4.2.1.2). Catalysed by fumarate hydratase, class II: fum (MAF_11130).
(6) Fumarate <=> Succinate. Quinone + Succinate <=> Hydroquinone + Fumarate (R02164, EC 1.3.5.1). Catalysed by succinate dehydrogenase flavoprotein subunit: MAF_02490, sdhA (MAF_33300); succinate dehydrogenase iron-sulfur subunit: MAF_02480, sdhB (MAF_33310); succinate dehydrogenase cytochrome b subunit: sdhC (MAF_33280); succinate dehydrogenase membrane anchor subunit: sdhD (MAF_33290); succinate dehydrogenase flavoprotein subunit: frdA (MAF_15780); succinate dehydrogenase iron-sulfur subunit: frdB (MAF_15790); succinate dehydrogenase subunit C: frdC (MAF_15800); succinate dehydrogenase subunit D: frdD (MAF_15810).
(7) Succinate => Succinyl-CoA. ATP + Succinate + CoA <=> ADP + Orthophosphate + Succinyl-CoA (R00405, EC 6.2.1.5). Catalysed by succinyl-CoA synthetase alpha subunit: sucD (MAF_09610); succinyl-CoA synthetase beta subunit: sucC (MAF_09600).
(8) Succinyl-CoA => 2-Oxoglutarate. 2 Reduced ferredoxin + Succinyl-CoA + CO2 + 2 H+ <=> 2 Oxidized ferredoxin + 2-Oxoglutarate + CoA (R01197, EC 1.2.7.11, 1.2.7.3). Catalysed by 2-oxoglutarate/2-oxoacid ferredoxin oxidoreductase subunit alpha: MAF_24720; 2-oxoglutarate/2-oxoacid ferredoxin oxidoreductase subunit beta: MAF_24710.
(9) 2-Oxoglutarate => Isocitrate. Isocitrate + NADP+ <=> 2-Oxoglutarate + CO2 + NADPH + H+ (R00267, EC 1.1.1.42). Catalysed by isocitrate dehydrogenase: icd2 (MAF_00660), icd1 (MAF_33550).
(10) Isocitrate => cis-Aconitate. Isocitrate <=> cis-Aconitate + H2O (R01900, EC 4.2.1.3). Catalysed by aconitate hydratase: acn (MAF_14980).
(11) cis-Aconitate => Citrate. Citrate <=> cis-Aconitate + H2O (R01325, EC 4.2.1.3). Catalysed by aconitate hydratase: acn.
(12) Citrate => (3S)-Citryl-CoA. Reaction R01322. No gene is listed for this step.
(13) (3S)-Citryl-CoA => Oxaloacetate + Acetyl-CoA. Reaction R00354. No gene is listed for this step.

Further reactions:
* Acetyl-CoA => Malonyl-CoA. ATP + Acetyl-CoA + HCO3- <=> ADP + Orthophosphate + Malonyl-CoA (R00742, EC 6.4.1.2). Catalysed by acetyl-CoA carboxylase biotin carboxyl carrier protein: TB7.3 (MAF_32300).
* (S)-Methylmalonyl-CoA => (R)-Methylmalonyl-CoA. (R)-Methylmalonyl-CoA <=> (S)-Methylmalonyl-CoA (R02765, EC 5.1.99.1). Catalysed by methylmalonyl-CoA/ethylmalonyl-CoA epimerase: MAF_13460.
* (R)-Methylmalonyl-CoA <=> Succinyl-CoA (R00833, EC 5.4.99.2). Catalysed by methylmalonyl-CoA mutase: mutA (MAF_15160), mutB (MAF_15170).
* Acetoacetyl-CoA => Acetyl-CoA. 2 Acetyl-CoA <=> CoA + Acetoacetyl-CoA (R00238, EC 2.3.1.16, 2.3.1.9). Catalysed by acetyl-CoA C-acetyltransferase: fadA2 (MAF_02440), fadA (MAF_08680), fadA3 (MAF_10870), MAF_09230, fadA4 (MAF_13470), MAF_18890, fadA5 (MAF_35580), fadA6 (MAF_35680), ltp3 (MAF_35350).
* 10-Formyltetrahydrofolate => 5,10-Methenyltetrahydrofolate. 5,10-Methenyltetrahydrofolate + H2O <=> 10-Formyltetrahydrofolate + H+ (R01655, EC 3.5.4.9). Catalysed by methylenetetrahydrofolate dehydrogenase (NADP+) / methenyltetrahydrofolate cyclohydrolase: folD (MAF_33710).
* 5,10-Methenyltetrahydrofolate => 5,10-Methylenetetrahydrofolate. 5,10-Methylenetetrahydrofolate + NADP+ <=> 5,10-Methenyltetrahydrofolate + NADPH (R01220, EC 1.5.1.5). Catalysed by methylenetetrahydrofolate dehydrogenase (NADP+) / methenyltetrahydrofolate cyclohydrolase: folD.
* Acetate => Acetyl-CoA. ATP + Acetate + CoA <=> AMP + Diphosphate + Acetyl-CoA (R00235, EC 6.2.1.1). Catalysed by acetyl-CoA synthetase: acs (MAF_36740).

Modules complete in this genome:
* Phosphate acetyltransferase-acetate kinase pathway, acetyl-CoA => acetate (M00579)
